Pathway: Streptomycin biosynthesis - Methanococcus maripaludis C5
KEGG pathway mmq00521
Organism: Methanococcus maripaludis C5 (Prokaryotes > Archaea > Methanobacteriota > Methanococcus)
Derived from the reference map by orthology, which does not show that the pathway is active here.
Class: Metabolism > Biosynthesis of other secondary metabolites

Streptomycin is an aminocyclitol-aminoglycoside antibiotic produced by Streptomyces griseus. Streptomycin consists of aminocyclitol (streptidine), 6-deoxyhexose (streptose), and N-methyl-L-glucosamine moieties, which are formed by independent biosynthetic pathways. All of the moieties are derived from D-glucose. The streptidine moiety is synthesized via myo-inositol, which is then oxidized at C-1 and transaminated to give scyllo-inosamine. After phosphorylation, the compound is transamidinated by arginine. The same procedure is repeated at the C-3 position. The streptose moiety is made from D-glucose via a dTDP-glucose pathway. The exact biosynthetic route for the N-methyl-L-glucosamine moiety is unknown, though the biosynthetic gene cluster have been proposed.

## dTDP-L-Rha biosynthesis, Glc-1P => dTDP-L-Rha (module M00793, complete in this genome)
1) D-Glucose 1-phosphate => dTDP-glucose. dTTP + D-Glucose 1-phosphate <=> Diphosphate + dTDP-glucose (R02328, EC 2.7.7.24). Catalysed by glucose-1-phosphate thymidylyltransferase: MmarC5_1315; UDP-N-acetylglucosamine diphosphorylase / glucose-1-phosphate thymidylyltransferase / UDP-N-acetylgalactosamine diphosphorylase / glucosamine-1-phosphate N-acetyltransferase / galactosamine-1-phosphate N-acetyltransferase: MmarC5_0513.
2) dTDP-glucose => dTDP-4-oxo-6-deoxy-D-glucose. dTDP-glucose <=> dTDP-4-oxo-6-deoxy-D-glucose + H2O (R06513, EC 4.2.1.46). Catalysed by dTDP-glucose 4,6-dehydratase: MmarC5_1314.
3) dTDP-4-oxo-6-deoxy-D-glucose <=> dTDP-4-dehydro-beta-L-rhamnose (R06514, EC 5.1.3.13). Catalysed by dTDP-4-dehydrorhamnose 3,5-epimerase: MmarC5_1316.
4) dTDP-4-dehydro-beta-L-rhamnose => dTDP-L-rhamnose. dTDP-L-rhamnose + NADP+ <=> dTDP-4-dehydro-beta-L-rhamnose + NADPH + H+ (R02777, EC 1.1.1.133). Catalysed by dTDP-4-dehydrorhamnose reductase: MmarC5_1313.

## Modules complete in this genome
dTDP-L-Rha biosynthesis, Glc-1P => dTDP-L-Rha (M00793)
